Tryptophan metabolism in an organism or community that the file does not name
Subsystem of SRR9275002.asm1 (Gibbons-Lab/2021_microbiome_course_data), a genome-scale metabolic model of an organism or community that the file does not name. It holds 3 reactions and 5 genes.
The model file names no subsystems; reactions are grouped by the subsystem or pathway that their identifiers have in BiGG, VMH, KEGG or MetaCyc, so a group may be only a fragment of its pathway.

reaction | equation | compartment | EC | gene rule | PMID
Aldehyde dehydrogenase (indole-3-acetaldehyde, NAD) | H2O + Indole 3 acetaldehyde + NAD+ -> 2 H+ + Indole 3 acetate + NADH | cytosol | 1.2.1.3 | k141_29_168 | -
ODH2E | 2 Oxoadipate + CoA + NAD+ -> CO2 + Glutaryl-CoA mitochondria + NADH | cytosol | - | - | -
Tryptophan transaminase | 2-Oxoglutarate + L-Tryptophan <-> L-Glutamate + Indolepyruvate | cytosol | 2.6.1.27 | k141_44_57 or k141_50_43 or k141_79_7 or k141_81_30 | -

Genes: k141_29_168, k141_44_57, k141_50_43, k141_79_7, k141_81_30